A KEGG organism pathway
Organism: Acetobacter pasteurianus 386B (Prokaryotes > Bacteria > Alphaproteobacteria > Acetobacter)
Derived from the reference map by orthology, which does not show that the pathway is active here.

## Reaction sequence 1
Step 1: D-Fructose 6-phosphate <=> D-Mannose 6-phosphate. D-Mannose 6-phosphate <=> D-Fructose 6-phosphate (R00772, EC 5.3.1.8). Catalysed by mannose-1-phosphate guanylyltransferase / mannose-6-phosphate isomerase: cpsB (APA386B_752).
Step 2: D-Mannose 6-phosphate <=> D-Mannose 1-phosphate (R01818, EC 5.4.2.8). Catalysed by phosphomannomutase: algC (APA386B_2639).
Step 3: D-Mannose 1-phosphate => GDP-mannose. GTP + D-Mannose 1-phosphate <=> Diphosphate + GDP-mannose (R00885, EC 2.7.7.13). Catalysed by mannose-1-phosphate guanylyltransferase / mannose-6-phosphate isomerase: cpsB.

## Further reactions
  D-Fructose => D-Fructose 6-phosphate. ATP + D-Fructose <=> ADP + D-Fructose 6-phosphate (R00760, EC 2.7.1.4). Catalysed by fructokinase: glcK (APA386B_356).
  D-Fructose 1,6-bisphosphate => D-Fructose 6-phosphate. D-Fructose 1,6-bisphosphate + H2O <=> D-Fructose 6-phosphate + Orthophosphate (R00762, EC 3.1.3.11). Catalysed by fructose-1,6-bisphosphatase II / sedoheptulose-1,7-bisphosphatase: glpX (APA386B_993).
  D-Fructose 1,6-bisphosphate <=> D-Glyceraldehyde 3-phosphate. D-Fructose 1,6-bisphosphate <=> Glycerone phosphate + D-Glyceraldehyde 3-phosphate (R01068, EC 4.1.2.13). Catalysed by fructose-bisphosphate aldolase, class I: fbaB (APA386B_1752).
  D-Glyceraldehyde 3-phosphate <=> Glycerone phosphate (R01015, EC 5.3.1.1). Catalysed by triosephosphate isomerase (TIM): tpiA (APA386B_2746).
  D-Fructose 1-phosphate <=> Glycerone phosphate + D-Glyceraldehyde (R02568, EC 4.1.2.13). Catalysed by fructose-bisphosphate aldolase, class I: fbaB.
  Mannitol <=> D-Fructose. Mannitol + NAD+ <=> D-Fructose + NADH + H+ (R00868, EC 1.1.1.67). Catalysed by mannitol 2-dehydrogenase: mtlK (APA386B_2545).

This pathway is Fructose and mannose metabolism - Acetobacter pasteurianus 386B.
KEGG pathway apk00051
Class: Metabolism > Carbohydrate metabolism

## Modules complete in this genome
  GDP-Man biosynthesis, Fru-6P => GDP-Man (M01000)
